One subsystem of Rickettsia prowazekii str. Madrid E SEED model (ModelSEED/ProjectNotebooks), a genome-scale metabolic model of Rickettsia prowazekii str. Madrid E: 33 reactions and 10 genes.

reaction | equation | compartment | EC | gene rule | PMID
(3R)-3-Hydroxydecanoyl-[acyl-carrier-protein]:NADP+ oxidoreductase | NADP + (R)-3-Hydroxydecanoyl-[acyl-carrier protein] <=> NADPH + H+ + 3-oxodecanoyl-acp | cytosol | 1.1.1.100 | peg.718 | -
(3R)-3-Hydroxybutanoyl-[acyl-carrier-protein] hydro-lyase | (R)-3-Hydroxyoctanoyl-[acyl-carrier protein] <=> H2O + (2E)-Octenoyl-[acp] | cytosol | 2.3.1.85 | peg.8 | -
Octanoyl-[acyl-carrier protein]:malonyl-CoA | NADH + H+ + (2E)-Octenoyl-[acp] => NAD + Octanoyl-ACP | cytosol | 1.3.1.9 | peg.352 | -
Octanoyl-[acyl-carrier protein]:malonyl-[acyl-carrier-protein] | H+ + Octanoyl-ACP + Malonyl-acyl-carrierprotein- => CO2 + 3-oxodecanoyl-acp + ACP | cytosol | 2.3.1.41 | peg.720 and peg.727 | -
CoA:apo-[acyl-carrier-protein] pantetheinephosphotransferase | CoA + apo-ACP <=> Adenosine 3-5-bisphosphate + ACP | cytosol | 2.7.8.7 | peg.552 | -
acetyl-CoA:[acyl-carrier-protein] S-acetyltransferase | Acetyl-CoA + ACP <=> CoA + Acetyl-ACP | cytosol | 2.3.1.38 | peg.720 and peg.727 | -
Acyl-[acyl-carrier-protein]:malonyl-[acyl-carrier-protein] | H+ + Malonyl-acyl-carrierprotein- + Acetyl-ACP => CO2 + Acetoacetyl-ACP + ACP | cytosol | 2.3.1.41 | peg.720 and peg.727 | -
(3R)-3-Hydroxybutanoyl-[acyl-carrier protein]:NADP+ oxidoreductase | NADP + (R)-3-Hydroxybutanoyl-[acyl-carrier protein] <=> NADPH + H+ + Acetoacetyl-ACP | cytosol | 1.1.1.100 | peg.718 | -
malonyl-ACP:[acyl-carrier-protein] transferase | Malonyl-CoA + ACP <=> CoA + Malonyl-acyl-carrierprotein- | cytosol | 2.3.1.0 | peg.692 | -
Tetradecanoyl-[acyl-carrier protein]:malonyl-[acyl-carrier-protein] | H+ + Myristoyl-ACP + Malonyl-acyl-carrierprotein- => CO2 + 3-oxohexadecanoyl-acp + ACP | cytosol | 2.3.1.41 | peg.720 and peg.727 | -
(3R)-3-Hydroxypalmitoyl-[acyl-carrier-protein]:NADP+ oxidoreductase | NADP + R-3-hydroxypalmitoyl-acyl-carrierprotein- <=> NADPH + H+ + 3-oxohexadecanoyl-acp | cytosol | 1.1.1.100 | peg.718 | -
hexanoyl-[acyl-carrier protein]:malonyl-[acyl-carrier-protein] | H+ + Hexanoyl-ACP + Malonyl-acyl-carrierprotein- => CO2 + 3-oxooctanoyl-acp + ACP | cytosol | 2.3.1.41 | peg.720 and peg.727 | -
(3R)-3-Hydroxyoctanoyl-[acyl-carrier-protein]:NADP+ oxidoreductase | NADP + (R)-3-Hydroxyoctanoyl-[acyl-carrier protein] <=> NADPH + H+ + 3-oxooctanoyl-acp | cytosol | 1.1.1.100 | peg.718 | -
dodecanoyl-[acyl-carrier-protein]:malonyl-[acyl-carrier-protein] | H+ + Dodecanoyl-ACP + Malonyl-acyl-carrierprotein- => CO2 + 3-oxotetradecanoyl-acp + ACP | cytosol | 2.3.1.41 | peg.720 and peg.727 | -
(3R)-3-Hydroxytetradecanoyl-[acyl-carrier-protein]:NADP+ | NADP + HMA <=> NADPH + H+ + 3-oxotetradecanoyl-acp | cytosol | 1.1.1.100 | peg.718 | -
Decanoyl-[acyl-carrier protein]:malonyl-[acyl-carrier-protein] | H+ + Decanoyl-ACP + Malonyl-acyl-carrierprotein- => CO2 + 3-oxododecanoyl-acp + ACP | cytosol | 2.3.1.41 | peg.720 and peg.727 | -
(3R)-3-Hydroxydodecanoyl-[acyl-carrier-protein]:NADP+ oxidoreductase | NADP + D-3-Hydroxydodecanoyl-[acp] <=> NADPH + H+ + 3-oxododecanoyl-acp | cytosol | 1.1.1.100 | peg.718 | -
butyryl-[acyl-carrier protein]:malonyl-[acyl-carrier-protein] | H+ + Butyryl-ACP + Malonyl-acyl-carrierprotein- => CO2 + 3-Oxohexanoyl-[acp] + ACP | cytosol | 2.3.1.41 | peg.720 and peg.727 | -
(3R)-3-Hydroxyhexanoyl-[acyl-carrier-protein]:NADP+ oxidoreductase | NADP + D-3-Hydroxyhexanoyl-[acp] <=> NADPH + H+ + 3-Oxohexanoyl-[acp] | cytosol | 1.1.1.100 | peg.718 | -
(3R)-3-Hydroxybutanoyl-[acyl-carrier-protein] hydro-lyase | (R)-3-Hydroxydecanoyl-[acyl-carrier protein] <=> H2O + (2E)-Decenoyl-[acp] | cytosol | 2.3.1.85 | peg.8 | -
Decanoyl-[acyl-carrier protein]:malonyl-CoA | NADH + H+ + (2E)-Decenoyl-[acp] => NAD + Decanoyl-ACP | cytosol | 1.3.1.9 | peg.352 | -
(3R)-3-Hydroxybutanoyl-[acyl-carrier-protein] hydro-lyase | D-3-Hydroxyhexanoyl-[acp] <=> H2O + (2E)-Hexenoyl-[acp] | cytosol | 2.3.1.85 | peg.8 | -
Hexanoyl-[acyl-carrier protein]:malonyl-CoA | NADH + H+ + (2E)-Hexenoyl-[acp] => NAD + Hexanoyl-ACP | cytosol | 1.3.1.9 | peg.352 | -
(3R)-3-Hydroxypalmitoyl-[acyl-carrier-protein] hydro-lyase | R-3-hydroxypalmitoyl-acyl-carrierprotein- <=> H2O + (2E)-Hexadecenoyl-[acp] | cytosol | 2.3.1.85 | peg.8 | -
Hexadecanoyl-[acyl-carrier protein]:malonyl-CoA | NADH + H+ + (2E)-Hexadecenoyl-[acp] => NAD + hexadecanoyl-acp | cytosol | 1.3.1.9 | peg.352 | -
(3R)-3-Hydroxybutanoyl-[acyl-carrier-protein] hydro-lyase | (R)-3-Hydroxybutanoyl-[acyl-carrier protein] <=> H2O + But-2-enoyl-[acyl-carrier protein] | cytosol | 4.2.1.58 | peg.8 | -
Butyryl-[acyl-carrier protein]:malonyl-CoA | NADH + H+ + But-2-enoyl-[acyl-carrier protein] => NAD + Butyryl-ACP | cytosol | 1.3.1.9 | peg.352 | -
(3R)-3-Hydroxybutanoyl-[acyl-carrier-protein] hydro-lyase | D-3-Hydroxydodecanoyl-[acp] <=> H2O + (2E)-Dodecenoyl-[acp] | cytosol | 2.3.1.85 | peg.8 | -
Dodecanoyl-[acyl-carrier protein]:malonyl-CoA | NADH + H+ + (2E)-Dodecenoyl-[acp] => NAD + Dodecanoyl-ACP | cytosol | 1.3.1.9 | peg.352 | -
(3R)-3-Hydroxypalmitoyl-[acyl-carrier-protein] hydro-lyase | HMA <=> H2O + (2E)-Tetradecenoyl-[acp] | cytosol | 2.3.1.85 | peg.8 | -
Tetradecanoyl-[acyl-carrier protein]:malonyl-CoA | NADH + H+ + (2E)-Tetradecenoyl-[acp] => NAD + Myristoyl-ACP | cytosol | 1.3.1.9 | peg.352 | -
Acetyl-CoA:carbon-dioxide ligase (ADP-forming) | Acetyl-CoA + Carboxybiotin-carboxyl-carrier protein <=> Malonyl-CoA + Holo-[carboxylase] | cytosol | 6.4.1.2 | peg.590 | -
biotin-carboxyl-carrier-protein:carbon-dioxide ligase (ADP-forming) | ATP + H2CO3 + Holo-[carboxylase] <=> ADP + Phosphate + H+ + Carboxybiotin-carboxyl-carrier protein | cytosol | 6.3.4.14 | peg.510 and peg.589 | -

Genes: peg.352, peg.590, peg.720, peg.727, peg.718, peg.8, peg.552, peg.510, peg.589, peg.692

Subsystem: Fatty Acid Biosynthesis FASII